Pentose phosphate pathway in Escherichia coli (genome 562.46747)
Subsystem of BiGGr 562_46747, a genome-scale metabolic model of Escherichia coli (genome 562.46747). It holds 12 reactions and 13 genes.
The model file names no subsystems; reactions are grouped by the subsystem or pathway that their identifiers have in BiGG, VMH, KEGG or MetaCyc, so a group may be only a fragment of its pathway.

1. glucose 6-phosphate dehydrogenase, EC 1.1.1.363, 1.1.1.49
   D-glucopyranose 6-phosphate(2-) + NADP(3-) <-> 6-O-phosphonato-D-glucono-1,5-lactone(2-) + hydron + NADPH(4-)  (cytosol)
   Genes: ELIBEJHI_02142
   Rhea 15841

2. 6-phosphogluconolactonase, EC 3.1.1.31
   6-O-phosphonato-D-glucono-1,5-lactone(2-) + H2O -> 6-phosphonatooxy-D-gluconate + hydron  (cytosol)
   Genes: ELIBEJHI_03957
   Rhea 12556

3. 6-phosphogluconate dehydratase, EC 4.2.1.12
   6-phosphonatooxy-D-gluconate -> 2-dehydro-3-deoxy-6-phosphonato-D-gluconate(3-) + H2O  (cytosol)
   Genes: ELIBEJHI_02143
   Rhea 17277

4. 2-dehydro-3-deoxy-phosphogluconate aldolase, EC 4.1.2.14, 4.1.2.55
   2-dehydro-3-deoxy-6-phosphonato-D-gluconate(3-) -> glyceraldehyde 3-phosphate(2-) + pyruvate  (cytosol)
   Genes: ELIBEJHI_02144

5. transaldolase, EC 2.2.1.2
   glyceraldehyde 3-phosphate(2-) + sedoheptulose 7-phosphate(2-) <-> D-erythrose 4-phosphate(2-) + beta-D-fructofuranose 6-phosphate(2-)  (cytosol)
   Genes: ELIBEJHI_04751 or ELIBEJHI_01377

6. Sedoheptulose 1,7-bisphosphate D-glyceraldehyde-3-phosphate-lyase, EC 4.1.2, 4.1.2.13
   sedoheptulose 1,7-bisphosphate(4-) <-> glycerone phosphate(2-) + D-erythrose 4-phosphate(2-)  (cytosol)
   Genes: ELIBEJHI_00887
   Rhea 30167

7. transketolase, EC 2.2.1.1
   D-erythrose 4-phosphate(2-) + D-xylulose 5-phosphate(2-) <-> beta-D-fructofuranose 6-phosphate(2-) + glyceraldehyde 3-phosphate(2-)  (cytosol)
   Genes: ELIBEJHI_00873 or ELIBEJHI_01376

8. transketolase, EC 2.2.1.1
   D-ribofuranose 5-phosphate(2-) + D-xylulose 5-phosphate(2-) <-> glyceraldehyde 3-phosphate(2-) + sedoheptulose 7-phosphate(2-)  (cytosol)
   Genes: ELIBEJHI_00873 or ELIBEJHI_01376

9. phosphofructokinase (s7p), EC 2.7.1, 2.7.1.11
   ATP(4-) + sedoheptulose 7-phosphate(2-) -> ADP(3-) + hydron + sedoheptulose 1,7-bisphosphate(4-)  (cytosol)
   Genes: ELIBEJHI_05245
   Rhea 31443

10. phosphogluconate dehydrogenase, EC 1.1.1.351, 1.1.1.44
   6-phosphonatooxy-D-gluconate + NADP(3-) -> CO2 + NADPH(4-) + D-ribulose 5-phosphate(2-)  (cytosol)
   Genes: ELIBEJHI_01878
   Rhea 10116

11. ribulose 5-phosphate 3-epimerase, EC 5.1.3.1
   D-ribulose 5-phosphate(2-) <-> D-xylulose 5-phosphate(2-)  (cytosol)
   Genes: ELIBEJHI_00454
   Rhea 13677

12. ribose-5-phosphate isomerase, EC 5.3.1.6
   D-ribofuranose 5-phosphate(2-) <-> D-ribulose 5-phosphate(2-)  (cytosol)
   Genes: ELIBEJHI_00898